One subsystem of No description (dengxiao01/model_contorl), a genome-scale metabolic model of Buchnera aphidicola str. APS (Acyrthosiphon pisum): 3 reactions and 3 genes.
The model file names no subsystems; reactions are grouped by the subsystem or pathway that their identifiers have in BiGG, VMH, KEGG or MetaCyc, so a group may be only a fragment of its pathway.

1. mnxr109723, EC 3.6.1.27
   di-trans,octa-cis-undecaprenyl diphosphate + H2O ⇌ H(+) + di-trans,octa-cis-undecaprenyl phosphate + phosphate  (generic compartment 1)
   Genes: uppP;bacA;upk;BU062

2. mnxr109725, EC 2.7.8.13
   UMP + di-trans-octa-cis-undecaprenyl diphospho-N-acetyl-alpha-D-muramoyl-L-alanyl-D-glutamyl-meso-2,6-diaminopimeloyl-D-alanyl-D-alanine ⇌ UDP-N-acetyl-alpha-D-muramoyl-L-alanyl-gamma-D-glutamyl-meso-2,6-diaminopimeloyl-D-alanyl-D-alanine + di-trans,octa-cis-undecaprenyl phosphate  (generic compartment 1)
   Genes: mraY;BU219

3. mnxr151860, EC 2.4.1.227
   UDP + H(+) + di-trans-octa-cis-undecaprenyl diphospho-[N-acetyl-alpha-D-glucosaminyl-(1->4)]-N-acetyl-alpha-D-muramoyl-L-alanyl-D-glutamyl-meso-2,6-diaminopimeloyl-D-alanyl-D-alanine ⇌ UDP-N-acetyl-alpha-D-glucosamine + di-trans-octa-cis-undecaprenyl diphospho-N-acetyl-alpha-D-muramoyl-L-alanyl-D-glutamyl-meso-2,6-diaminopimeloyl-D-alanyl-D-alanine  (generic compartment 1)
   Genes: murG;BU216

Genes: uppP;bacA;upk;BU062, mraY;BU219, murG;BU216

Subsystem: Peptidoglycan biosynthesis